Biosynthesis of secondary metabolites - Candidatus Rickettsiella viridis (part 2 of 2)
KEGG pathway rvi01110
Organism: Candidatus Rickettsiella viridis (Prokaryotes > Bacteria > other Gammaproteobacteria > Rickettsiella)
The steps and any description are KEGG's general ones. This genome's genes are matched to them by orthology.

Further reactions:
Pyruvate <=> Acetyl-CoA. Pyruvate + CoA + NAD+ <=> Acetyl-CoA + CO2 + NADH + H+ (R00209, EC 1.2.1.104). Catalysed by pyruvate dehydrogenase E1 component: aceE (RVIR1_09560); dihydrolipoyl dehydrogenase: lpdA; pyruvate dehydrogenase E2 component (dihydrolipoyllysine-residue acetyltransferase): aceF (RVIR1_09550).
L-Tyrosine <=> 3-(4-Hydroxyphenyl)pyruvate. L-Tyrosine + 2-Oxoglutarate <=> 3-(4-Hydroxyphenyl)pyruvate + L-Glutamate (R00734, EC 2.6.1.1, 2.6.1.9). Catalysed by aspartate aminotransferase: aspC; histidinol-phosphate aminotransferase: hisC.
Dimethylallyl diphosphate <=> tRNA containing 6-isopentenyladenosine. Dimethylallyl diphosphate + tRNA adenine <=> Diphosphate + tRNA containing 6-isopentenyladenosine (R01122, EC 2.5.1.75). Catalysed by tRNA dimethylallyltransferase: miaA (RVIR1_04040).
Dimethylallyl diphosphate <=> 1-Hydroxy-2-methyl-2-butenyl 4-diphosphate. Dimethylallyl diphosphate + 2 Oxidized ferredoxin + H2O <=> 1-Hydroxy-2-methyl-2-butenyl 4-diphosphate + 2 Reduced ferredoxin + 2 H+ (R08210, EC 1.17.7.4). Catalysed by 4-hydroxy-3-methylbut-2-en-1-yl diphosphate reductase: ispH.
Menaquinone <=> Menaquinol. Menaquinone + H+ + NADH <=> Menaquinol + NAD+ (R02964, EC 1.6.5.2). Catalysed by NAD(P)H dehydrogenase (quinone): wrbA (RVIR1_08750).
Phylloquinol <=> Phylloquinone. Phylloquinone + NADH + H+ <=> Phylloquinol + NAD+ (R03816, EC 1.6.5.2). Catalysed by NAD(P)H dehydrogenase (quinone): wrbA.
L-Valine <=> 3-Methyl-2-oxobutanoic acid. L-Valine + H2O + NAD+ <=> 3-Methyl-2-oxobutanoic acid + Ammonia + NADH + H+ (R01434, EC 1.4.1.9). Catalysed by leucine dehydrogenase: RVIR1_01050.
L-Isoleucine <=> (S)-3-Methyl-2-oxopentanoic acid. L-Isoleucine + NAD+ + H2O <=> (S)-3-Methyl-2-oxopentanoic acid + Ammonia + NADH + H+ (R02196, EC 1.4.1.9). Catalysed by leucine dehydrogenase: RVIR1_01050.
2-Oxoglutarate <=> Succinyl-CoA. 2-Oxoglutarate + CoA + NAD+ <=> Succinyl-CoA + CO2 + NADH + H+ (R08549, EC 1.2.1.105). Catalysed by 2-oxoglutarate dehydrogenase E1 component: sucA (RVIR1_06790); dihydrolipoyl dehydrogenase: lpdA; 2-oxoglutarate dehydrogenase E2 component (dihydrolipoamide succinyltransferase): sucB (RVIR1_06800).
Uroporphyrinogen I <=> Coproporphyrinogen I. Uroporphyrinogen I <=> Coproporphyrinogen I + 4 CO2 (R04972, EC 4.1.1.37). Catalysed by uroporphyrinogen decarboxylase: hemE.
3-Phospho-D-glycerate <=> 3-Phospho-D-glyceroyl phosphate. ATP + 3-Phospho-D-glycerate <=> ADP + 3-Phospho-D-glyceroyl phosphate (R01512, EC 2.7.2.3). Catalysed by phosphoglycerate kinase: pgk (RVIR1_01750).
L-Serine <=> Pyruvate. L-Serine <=> Pyruvate + Ammonia (R00220, EC 4.3.1.17). Catalysed by L-serine dehydratase: sdhL (RVIR1_13680).
L-Serine <=> L-Cysteine. L-Serine + Hydrogen sulfide <=> L-Cysteine + H2O (R00891, EC 4.2.1.22). Catalysed by cystathionine beta-synthase: cysK (RVIR1_06850).
L-Serine <=> L-Cystathionine. L-Serine + L-Homocysteine <=> L-Cystathionine + H2O (R01290, EC 4.2.1.22). Catalysed by cystathionine beta-synthase: cysK.
L-Cystathionine <=> L-Cysteine. L-Cystathionine + H2O <=> L-Cysteine + Ammonia + 2-Oxobutanoate (R01001, EC 4.4.1.1). Catalysed by cystathionine gamma-lyase: metB (RVIR1_14050).
2-Phospho-D-glycerate <=> Phosphoenolpyruvate. 2-Phospho-D-glycerate <=> Phosphoenolpyruvate + H2O (R00658, EC 4.2.1.11). Catalysed by enolase 1/2/3: eno (RVIR1_04290).
2-Phospho-D-glycerate <=> 3-Phospho-D-glycerate (R01518, EC 5.4.2.12). Catalysed by 2,3-bisphosphoglycerate-independent phosphoglycerate mutase: gpmI (RVIR1_10190).
Ammonia <=> L-Glutamine. L-Glutamine + H2O <=> L-Glutamate + Ammonia (R00256, EC 6.3.5.5). Catalysed by carbamoyl-phosphate synthase large subunit: carB; carbamoyl-phosphate synthase small subunit: carA.
L-Proline <=> (S)-1-Pyrroline-5-carboxylate. L-Proline + NAD+ <=> (S)-1-Pyrroline-5-carboxylate + NADH + H+ (R01248, EC 1.5.1.2). Catalysed by pyrroline-5-carboxylate reductase: proC (RVIR1_01240).
L-Proline <=> (S)-1-Pyrroline-5-carboxylate. L-Proline + NADP+ <=> (S)-1-Pyrroline-5-carboxylate + NADPH + H+ (R01251, EC 1.5.1.2). Catalysed by pyrroline-5-carboxylate reductase: proC.
L-Proline <=> (S)-1-Pyrroline-5-carboxylate. L-Proline + Quinone <=> (S)-1-Pyrroline-5-carboxylate + Hydroquinone (R01253, EC 1.5.5.2). Catalysed by RHH-type transcriptional regulator, proline utilization regulon repressor / proline dehydrogenase / delta 1-pyrroline-5-carboxylate dehydrogenase: putA (RVIR1_09600).
CDP-diacylglycerol <=> Phosphatidylserine. CDP-diacylglycerol + L-Serine <=> CMP + Phosphatidylserine (R01800, EC 2.7.8.8). Catalysed by CDP-diacylglycerol---serine O-phosphatidyltransferase: pssA (RVIR1_01190).
Phosphatidylserine <=> Phosphatidylethanolamine. Phosphatidylserine <=> Phosphatidylethanolamine + CO2 (R02055, EC 4.1.1.65). Catalysed by phosphatidylserine decarboxylase: psd (RVIR1_01110).
Phosphatidate <=> CDP-diacylglycerol. CTP + Phosphatidate <=> Diphosphate + CDP-diacylglycerol (R01799, EC 2.7.7.41). Catalysed by phosphatidate cytidylyltransferase: cdsA (RVIR1_08630).
1,2-Diacyl-sn-glycerol <=> Phosphatidate. ATP + 1,2-Diacyl-sn-glycerol <=> ADP + Phosphatidate (R02240, EC 2.7.1.107). Catalysed by diacylglycerol kinase (ATP): dgkA (RVIR1_09830).
Phosphatidylethanolamine <=> Phosphatidyl-N-methylethanolamine. S-Adenosyl-L-methionine + Phosphatidylethanolamine <=> S-Adenosyl-L-homocysteine + Phosphatidyl-N-methylethanolamine (R02056, EC 2.1.1.17). Catalysed by phosphatidylethanolamine/phosphatidyl-N-methylethanolamine N-methyltransferase: RVIR1_02110.
Phosphatidyl-N-methylethanolamine <=> Phosphatidyl-N-dimethylethanolamine. S-Adenosyl-L-methionine + Phosphatidyl-N-methylethanolamine <=> S-Adenosyl-L-homocysteine + Phosphatidyl-N-dimethylethanolamine (R03424, EC 2.1.1.71). Catalysed by phosphatidylethanolamine/phosphatidyl-N-methylethanolamine N-methyltransferase: RVIR1_02110.
Phosphatidyl-N-dimethylethanolamine <=> Phosphatidylcholine. S-Adenosyl-L-methionine + Phosphatidyl-N-dimethylethanolamine <=> S-Adenosyl-L-homocysteine + Phosphatidylcholine (R01320, EC 2.1.1.71). Catalysed by phosphatidylethanolamine/phosphatidyl-N-methylethanolamine N-methyltransferase: RVIR1_02110.
ADP <=> ATP. ATP + NDP <=> ADP + Nucleoside triphosphate (R00331, EC 2.7.4.6). Catalysed by nucleoside-diphosphate kinase: ndk (RVIR1_02010).
L-Ornithine <=> L-Glutamate 5-semialdehyde. L-Ornithine + 2-Oxoglutarate <=> L-Glutamate 5-semialdehyde + L-Glutamate (R00667, EC 2.6.1.13). Catalysed by ornithine--oxo-acid transaminase: rocD (RVIR1_11280).
L-Ornithine <=> Putrescine. L-Ornithine <=> Putrescine + CO2 (R00670, EC 4.1.1.17). Catalysed by ornithine decarboxylase: speF (RVIR1_13590).
sn-Glycerol 3-phosphate <=> Glycerone phosphate. sn-Glycerol 3-phosphate + NAD+ <=> Glycerone phosphate + NADH + H+ (R00842, EC 1.1.1.94). Catalysed by glycerol-3-phosphate dehydrogenase (NAD(P)+): gpsA (RVIR1_03190).
sn-Glycerol 3-phosphate <=> Glycerone phosphate. sn-Glycerol 3-phosphate + NADP+ <=> Glycerone phosphate + NADPH + H+ (R00844, EC 1.1.1.94). Catalysed by glycerol-3-phosphate dehydrogenase (NAD(P)+): gpsA.
sn-Glycerol 3-phosphate <=> 1-Acyl-sn-glycerol 3-phosphate. Acyl phosphate + sn-Glycerol 3-phosphate <=> 1-Acyl-sn-glycerol 3-phosphate + Orthophosphate (R12241, EC 2.3.1.275). Catalysed by acyl phosphate:glycerol-3-phosphate acyltransferase: plsY (RVIR1_10640).
D-Ribulose 5-phosphate <=> D-Xylulose 5-phosphate (R01529, EC 5.1.3.1). Catalysed by ribulose-phosphate 3-epimerase: rpe (RVIR1_13360).
2-Polyprenyl-6-methoxyphenol <=> 2-Polyprenyl-6-methoxy-1,4-benzoquinone. 2-Polyprenyl-6-methoxyphenol + Oxygen <=> 2-Polyprenyl-6-methoxy-1,4-benzoquinone + H2O (R08773, EC 1.14.13.-). Catalysed by 2-octaprenyl-6-methoxyphenol hydroxylase: ubiH.
2-Polyprenyl-6-methoxy-1,4-benzoquinone <=> 2-Polyprenyl-3-methyl-6-methoxy-1,4-benzoquinone. 2-Polyprenyl-6-methoxy-1,4-benzoquinone + S-Adenosyl-L-methionine <=> 2-Polyprenyl-3-methyl-6-methoxy-1,4-benzoquinone + S-Adenosyl-L-homocysteine (R08774). Catalysed by demethylmenaquinone methyltransferase / 2-methoxy-6-polyprenyl-1,4-benzoquinol methylase: ubiE.
2-Polyprenyl-3-methyl-6-methoxy-1,4-benzoquinone <=> 2-Polyprenyl-3-methyl-5-hydroxy-6-methoxy-1,4-benzoquinone. 2-Polyprenyl-3-methyl-6-methoxy-1,4-benzoquinone + Reduced acceptor + Oxygen <=> 2-Polyprenyl-3-methyl-5-hydroxy-6-methoxy-1,4-benzoquinone + Acceptor + H2O (R08775, EC 1.14.13.-). Catalysed by 3-demethoxyubiquinol 3-hydroxylase: coq7.
D-Fructose 6-phosphate <=> D-Fructose 1,6-bisphosphate. ATP + D-Fructose 6-phosphate <=> ADP + D-Fructose 1,6-bisphosphate (R00756, EC 2.7.1.11). Catalysed by ATP-dependent phosphofructokinase / diphosphate-dependent phosphofructokinase: pfkA (RVIR1_03110).
D-Fructose 1,6-bisphosphate <=> Glycerone phosphate + D-Glyceraldehyde 3-phosphate (R01068, EC 4.1.2.13). Catalysed by fructose-bisphosphate aldolase, class I: fbaB (RVIR1_00320).
D-Glyceraldehyde 3-phosphate <=> Glycerone phosphate (R01015, EC 5.3.1.1). Catalysed by triosephosphate isomerase (TIM): tpiA (RVIR1_11550).
D-Glyceraldehyde 3-phosphate <=> 3-Phospho-D-glyceroyl phosphate. D-Glyceraldehyde 3-phosphate + Orthophosphate + NAD+ <=> 3-Phospho-D-glyceroyl phosphate + NADH + H+ (R01061, EC 1.2.1.12). Catalysed by glyceraldehyde 3-phosphate dehydrogenase (phosphorylating): gap (RVIR1_13560).
D-Glyceraldehyde 3-phosphate + D-Fructose 6-phosphate <=> D-Erythrose 4-phosphate + D-Xylulose 5-phosphate. D-Fructose 6-phosphate + D-Glyceraldehyde 3-phosphate <=> D-Erythrose 4-phosphate + D-Xylulose 5-phosphate (R01067, EC 2.2.1.1). Catalysed by transketolase: tktA (RVIR1_13550).
D-Glyceraldehyde 3-phosphate + Sedoheptulose 7-phosphate <=> D-Xylulose 5-phosphate + D-Ribose 5-phosphate. Sedoheptulose 7-phosphate + D-Glyceraldehyde 3-phosphate <=> D-Ribose 5-phosphate + D-Xylulose 5-phosphate (R01641, EC 2.2.1.1). Catalysed by transketolase: tktA.
D-Ribose 5-phosphate <=> 5-Phospho-alpha-D-ribose 1-diphosphate. ATP + D-Ribose 5-phosphate <=> AMP + 5-Phospho-alpha-D-ribose 1-diphosphate (R01049, EC 2.7.6.1). Catalysed by ribose-phosphate pyrophosphokinase: prs (RVIR1_06950).
D-Ribose 5-phosphate <=> D-Ribulose 5-phosphate (R01056, EC 5.3.1.6). Catalysed by ribose 5-phosphate isomerase A: rpiA (RVIR1_00470).
D-Fructose 6-phosphate <=> D-Fructose 1,6-bisphosphate. Diphosphate + D-Fructose 6-phosphate <=> Orthophosphate + D-Fructose 1,6-bisphosphate (R00764, EC 2.7.1.90). Catalysed by ATP-dependent phosphofructokinase / diphosphate-dependent phosphofructokinase: pfkA.
2-Oxoadipate <=> Glutaryl-CoA. 2-Oxoadipate + CoA + NAD+ <=> Glutaryl-CoA + CO2 + NADH + H+ (R01933, EC 1.2.1.-). Catalysed by dihydrolipoyl dehydrogenase: lpdA; 2-oxoglutarate dehydrogenase E2 component (dihydrolipoamide succinyltransferase): sucB.
L-Arginine <=> Urea + L-Ornithine. L-Arginine + H2O <=> L-Ornithine + Urea (R00551, EC 3.5.3.1). Catalysed by arginase: rocF (RVIR1_11290).
Agmatine <=> Putrescine. Agmatine + H2O <=> Putrescine + Urea (R01157, EC 3.5.3.11). Catalysed by agmatinase: speB (RVIR1_13610).
N1-(3-Aminopropyl)agmatine <=> Spermidine. N1-(3-Aminopropyl)agmatine + H2O <=> Spermidine + Urea (R10347, EC 3.5.3.24). Catalysed by N1-aminopropylagmatine ureohydrolase: speB.
Isocitrate <=> Oxalosuccinate. Isocitrate + NADP+ <=> Oxalosuccinate + NADPH + H+ (R01899, EC 1.1.1.42). Catalysed by isocitrate dehydrogenase: icd (RVIR1_03880).
Oxalosuccinate <=> 2-Oxoglutarate. Oxalosuccinate <=> 2-Oxoglutarate + CO2 (R00268, EC 1.1.1.42). Catalysed by isocitrate dehydrogenase: icd.
(S)-Malate <=> Fumarate. (S)-Malate <=> Fumarate + H2O (R01082, EC 4.2.1.2). Catalysed by fumarate hydratase, class II: fumC (RVIR1_05720).
D-Glucose 1-phosphate <=> alpha-D-Glucose 6-phosphate (R00959, EC 5.4.2.2). Catalysed by phosphomannomutase / phosphoglucomutase: algC.
alpha-D-Glucose 6-phosphate <=> beta-D-Glucose 6-phosphate (R02739, EC 5.3.1.9). Catalysed by glucose-6-phosphate isomerase: pgi (RVIR1_11320).
alpha-D-Glucose 6-phosphate <=> beta-D-Fructose 6-phosphate (R02740, EC 5.3.1.9). Catalysed by glucose-6-phosphate isomerase: pgi.
alpha-D-Glucose 6-phosphate <=> D-Fructose 6-phosphate (R13199, EC 5.3.1.9). Catalysed by glucose-6-phosphate isomerase: pgi.
D-Glucose 1-phosphate <=> D-Glucose 6-phosphate (R08639, EC 5.4.2.2). Catalysed by phosphomannomutase / phosphoglucomutase: algC.
D-Glucose 6-phosphate <=> D-Fructose 6-phosphate (R00771, EC 5.3.1.9). Catalysed by glucose-6-phosphate isomerase: pgi.
1D-myo-Inositol 3-phosphate <=> myo-Inositol. 1D-myo-Inositol 3-phosphate + H2O <=> myo-Inositol + Orthophosphate (R01187, EC 3.1.3.25). Catalysed by myo-inositol-1(or 4)-monophosphatase: suhB (RVIR1_12760).
Succinate <=> Succinyl-CoA. ATP + Succinate + CoA <=> ADP + Orthophosphate + Succinyl-CoA (R00405, EC 6.2.1.5). Catalysed by succinyl-CoA synthetase alpha subunit: sucD (RVIR1_06840); succinyl-CoA synthetase beta subunit: sucC (RVIR1_06830).
Succinate <=> Fumarate. Quinone + Succinate <=> Hydroquinone + Fumarate (R02164, EC 1.3.5.1). Catalysed by succinate dehydrogenase flavoprotein subunit: sdhA (RVIR1_06770); succinate dehydrogenase iron-sulfur subunit: sdhB (RVIR1_06780); succinate dehydrogenase membrane anchor subunit: sdhD (RVIR1_06760).
Fe-coproporphyrin III <=> Coproporphyrin III. Fe-coproporphyrin III + 2 H+ <=> Coproporphyrin III + Fe2+ (R11329, EC 4.99.1.9). Catalysed by protoporphyrin/coproporphyrin ferrochelatase: hemH.
Aminofructose 6-phosphate <=> Iminoerythrose 4-phosphate. Aminofructose 6-phosphate + D-Ribose 5-phosphate <=> Iminoerythrose 4-phosphate + Sedoheptulose 7-phosphate (R06590, EC 2.2.1.1). Catalysed by transketolase: tktA.
AMP <=> ADP. ATP + AMP <=> 2 ADP (R00127, EC 2.7.4.3). Catalysed by adenylate kinase: adk (RVIR1_12330).
IMP <=> Xanthosine 5'-phosphate. IMP + NAD+ + H2O <=> Xanthosine 5'-phosphate + NADH + H+ (R01130, EC 1.1.1.205). Catalysed by IMP dehydrogenase: guaB (RVIR1_01990).
Xanthosine 5'-phosphate <=> Xanthine. Xanthosine 5'-phosphate + Diphosphate <=> Xanthine + 5-Phospho-alpha-D-ribose 1-diphosphate (R02142, EC 2.4.2.8). Catalysed by hypoxanthine phosphoribosyltransferase: ppt (RVIR1_12870).
Xanthosine 5'-phosphate <=> Xanthosine. Xanthosine 5'-phosphate + H2O <=> Xanthosine + Orthophosphate (R02719, EC 3.1.3.5). Catalysed by 5'/3'-nucleotidase: surE (RVIR1_14690).
Xanthosine <=> Xanthine. Xanthosine + Orthophosphate <=> Xanthine + alpha-D-Ribose 1-phosphate (R02297, EC 2.4.2.1). Catalysed by purine-nucleoside phosphorylase: xapA (RVIR1_03940).
L-Leucine <=> 4-Methyl-2-oxopentanoate. L-Leucine + H2O + NAD+ <=> 4-Methyl-2-oxopentanoate + Ammonia + NADH + H+ (R01088, EC 1.4.1.9). Catalysed by leucine dehydrogenase: RVIR1_01050.
alpha-D-Glucose <=> beta-D-Glucose (R01602, EC 5.1.3.3). Catalysed by aldose 1-epimerase: mro (RVIR1_00620).
(S)-3-Hydroxybutanoyl-CoA <=> Acetoacetyl-CoA. (S)-3-Hydroxybutanoyl-CoA + NAD+ <=> Acetoacetyl-CoA + NADH + H+ (R01975, EC 1.1.1.35). Catalysed by 3-hydroxyacyl-CoA dehydrogenase / enoyl-CoA hydratase / 3-hydroxybutyryl-CoA epimerase: yfcX (RVIR1_11970).
N-Acetylornithine <=> N-Acetyl-L-glutamate 5-semialdehyde. N-Acetylornithine + 2-Oxoglutarate <=> N-Acetyl-L-glutamate 5-semialdehyde + L-Glutamate (R02283, EC 2.6.1.11). Catalysed by acetylornithine/N-succinyldiaminopimelate aminotransferase: argD (RVIR1_14040).
(S)-3-Hydroxybutanoyl-CoA <=> Crotonoyl-CoA. (S)-3-Hydroxybutanoyl-CoA <=> Crotonoyl-CoA + H2O (R03026, EC 4.2.1.17). Catalysed by 3-hydroxyacyl-CoA dehydrogenase / enoyl-CoA hydratase / 3-hydroxybutyryl-CoA epimerase: yfcX.
Links (S)-2-Methylbutanoyl-CoA and CoA. (S)-2-Methylbutanoyl-CoA + Enzyme N6-(dihydrolipoyl)lysine <=> CoA + [Dihydrolipoyllysine-residue (2-methylpropanoyl)transferase] S-(2-methylbutanoyl)dihydrolipoyllysine (R03174, EC 2.3.1.168). Catalysed by 2-oxoisovalerate dehydrogenase E2 component (dihydrolipoyl transacylase): pdhC (RVIR1_01020).
1-(5'-Phosphoribosyl)-5-amino-4-(N-succinocarboxamide)-imidazole <=> 1-(5'-Phosphoribosyl)-5-amino-4-imidazolecarboxamide. 1-(5'-Phosphoribosyl)-5-amino-4-(N-succinocarboxamide)-imidazole <=> Fumarate + 1-(5'-Phosphoribosyl)-5-amino-4-imidazolecarboxamide (R04559, EC 4.3.2.2). Catalysed by adenylosuccinate lyase: purB (RVIR1_14260).
(2S,3S)-3-Hydroxy-2-methylbutanoyl-CoA <=> 2-Methylacetoacetyl-CoA. (2S,3S)-3-Hydroxy-2-methylbutanoyl-CoA + NAD+ <=> 2-Methylacetoacetyl-CoA + NADH + H+ (R04203, EC 1.1.1.35). Catalysed by 3-hydroxyacyl-CoA dehydrogenase / enoyl-CoA hydratase / 3-hydroxybutyryl-CoA epimerase: yfcX.
(2S,3S)-3-Hydroxy-2-methylbutanoyl-CoA <=> 2-Methylbut-2-enoyl-CoA. (2S,3S)-3-Hydroxy-2-methylbutanoyl-CoA <=> 2-Methylbut-2-enoyl-CoA + H2O (R04204, EC 4.2.1.17). Catalysed by 3-hydroxyacyl-CoA dehydrogenase / enoyl-CoA hydratase / 3-hydroxybutyryl-CoA epimerase: yfcX.
2-Octaprenyl-6-methoxy-1,4-benzoquinone <=> 2-Octaprenyl-3-methyl-6-methoxy-1,4-benzoquinone. 2-Octaprenyl-6-methoxy-1,4-benzoquinone + S-Adenosyl-L-methionine <=> 2-Octaprenyl-3-methyl-6-methoxy-1,4-benzoquinone + S-Adenosyl-L-homocysteine (R04990). Catalysed by demethylmenaquinone methyltransferase / 2-methoxy-6-polyprenyl-1,4-benzoquinol methylase: ubiE.
2-Octaprenyl-3-methyl-5-hydroxy-6-methoxy-1,4-benzoquinone <=> Ubiquinone-8. 2-Octaprenyl-3-methyl-5-hydroxy-6-methoxy-1,4-benzoquinone + S-Adenosyl-L-methionine <=> Ubiquinone-8 + S-Adenosyl-L-homocysteine (R05614, EC 2.1.1.64). Catalysed by 2-polyprenyl-6-hydroxyphenyl methylase / 3-demethylubiquinone-9 3-methyltransferase: ubiG.
UDP-glucose <=> D-Glucose 1-phosphate. UTP + D-Glucose 1-phosphate <=> Diphosphate + UDP-glucose (R00289, EC 2.7.7.9). Catalysed by UTP--glucose-1-phosphate uridylyltransferase: galU (RVIR1_11690).
(S)-3-Methyl-2-oxopentanoic acid + Enzyme N6-(lipoyl)lysine <=> [Dihydrolipoyllysine-residue (2-methylpropanoyl)transferase] S-(2-methylbutanoyl)dihydrolipoyllysine + CO2 (R04225, EC 1.2.4.4). Catalysed by 2-oxoisovalerate dehydrogenase E1 component subunit alpha: pdhA (RVIR1_01040); 2-oxoisovalerate dehydrogenase E1 component subunit beta: pdhB (RVIR1_01030).
Enzyme N6-(dihydrolipoyl)lysine + NAD+ <=> Enzyme N6-(lipoyl)lysine + NADH + H+ (R07618, EC 1.8.1.4). Catalysed by dihydrolipoyl dehydrogenase: lpdA.

Other genes on the map:
plsX (RVIR1_07480): phosphate acyltransferase [K03621; EC 2.3.1.274]

Modules complete in this genome:
Heme biosynthesis, plants and bacteria, glutamate => heme (M00121)

Related pathways:
Glycolysis / Gluconeogenesis; Citrate cycle (TCA cycle); Pentose phosphate pathway; Ubiquinone and other terpenoid-quinone biosynthesis; Arginine biosynthesis; Purine metabolism; Alanine, aspartate and glutamate metabolism; Glycine, serine and threonine metabolism; Monobactam biosynthesis; Cysteine and methionine metabolism; Valine, leucine and isoleucine degradation; Valine, leucine and isoleucine biosynthesis; Lysine biosynthesis; Tryptophan metabolism; Phenylalanine, tyrosine and tryptophan biosynthesis; Novobiocin biosynthesis; Starch and sucrose metabolism; Streptomycin biosynthesis; Glycerophospholipid metabolism; Glyoxylate and dicarboxylate metabolism; Butanoate metabolism; Riboflavin metabolism; Pantothenate and CoA biosynthesis; Porphyrin metabolism; Terpenoid backbone biosynthesis
